Pathway: Carbon fixation pathways in prokaryotes - Brucella melitensis M5-90
KEGG pathway bmg00720
Organism: Brucella melitensis M5-90 (Prokaryotes > Bacteria > Alphaproteobacteria > Brucella)
Projected from a reference pathway through KEGG orthologs, so not all of it need apply to this organism.
Class: Metabolism > Energy metabolism

Reductive citrate cycle (Arnon-Buchanan cycle) (module M00173, partly present):
(1) Acetyl-CoA => Pyruvate. Reaction R01196 or R10866. No gene is listed for this step.
(2) Pyruvate => Phosphoenolpyruvate. ATP + Pyruvate + Orthophosphate <=> AMP + Phosphoenolpyruvate + Diphosphate (R00206, EC 2.7.9.1). Catalysed by pyruvate, orthophosphate dikinase: BM590_A0518.
(3) Phosphoenolpyruvate => Oxaloacetate. Reaction R00345. No gene is listed for this step.
  Alternative to steps 2-3: Pyruvate => Oxaloacetate. ATP + Pyruvate + HCO3- <=> ADP + Orthophosphate + Oxaloacetate (R00344, EC 6.4.1.1). Catalysed by pyruvate carboxylase: BM590_A1774.
(4) Oxaloacetate => (S)-Malate. (S)-Malate + NAD+ <=> Oxaloacetate + NADH + H+ (R00342, EC 1.1.1.37). Catalysed by malate dehydrogenase: BM590_A1913.
(5) (S)-Malate <=> Fumarate. (S)-Malate <=> Fumarate + H2O (R01082, EC 4.2.1.2). Catalysed by fumarate hydratase, class I: BM590_A0967; fumarate hydratase, class II: fumC (BM590_B0188).
(6) Fumarate <=> Succinate. Quinone + Succinate <=> Hydroquinone + Fumarate (R02164, EC 1.3.5.1). Catalysed by succinate dehydrogenase flavoprotein subunit: BM590_A1887; succinate dehydrogenase iron-sulfur subunit: BM590_A1886; succinate dehydrogenase cytochrome b subunit: BM590_A1889; succinate dehydrogenase membrane anchor subunit: BM590_A1888.
(7) Succinate => Succinyl-CoA. ATP + Succinate + CoA <=> ADP + Orthophosphate + Succinyl-CoA (R00405, EC 6.2.1.5). Catalysed by succinyl-CoA synthetase alpha subunit: BM590_A1911; succinyl-CoA synthetase beta subunit: BM590_A1912.
(8) Succinyl-CoA => 2-Oxoglutarate. Reaction R01197. No gene is listed for this step.
(9) 2-Oxoglutarate => Isocitrate. Isocitrate + NADP+ <=> 2-Oxoglutarate + CO2 + NADPH + H+ (R00267, EC 1.1.1.42). Catalysed by isocitrate dehydrogenase: BM590_A1197.
(10) Isocitrate => cis-Aconitate. Isocitrate <=> cis-Aconitate + H2O (R01900, EC 4.2.1.3). Catalysed by aconitate hydratase A / 2-methylisocitrate dehydratase: BM590_A0091.
(11) cis-Aconitate => Citrate. Citrate <=> cis-Aconitate + H2O (R01325, EC 4.2.1.3). Catalysed by aconitate hydratase A / 2-methylisocitrate dehydratase: BM590_A0091.
(12) Citrate => (3S)-Citryl-CoA. Reaction R01322. No gene is listed for this step.
(13) (3S)-Citryl-CoA => Oxaloacetate + Acetyl-CoA. Reaction R00354. No gene is listed for this step.

Further reactions:
  Acetyl-CoA => Malonyl-CoA. ATP + Acetyl-CoA + HCO3- <=> ADP + Orthophosphate + Malonyl-CoA (R00742, EC 6.4.1.2). Catalysed by acetyl-CoA carboxylase, biotin carboxylase subunit: BM590_A0914; acetyl-CoA carboxylase carboxyl transferase subunit alpha: BM590_A2015; acetyl-CoA carboxylase carboxyl transferase subunit beta: BM590_A2091; acetyl-CoA carboxylase biotin carboxyl carrier protein: BM590_A0915.
  (S)-Methylmalonyl-CoA => (R)-Methylmalonyl-CoA. (R)-Methylmalonyl-CoA <=> (S)-Methylmalonyl-CoA (R02765, EC 5.1.99.1). Catalysed by methylmalonyl-CoA/ethylmalonyl-CoA epimerase: BM590_A0828.
  (R)-Methylmalonyl-CoA <=> Succinyl-CoA (R00833, EC 5.4.99.2). Catalysed by methylmalonyl-CoA mutase: BM590_A1188.
  3-Methylfumaryl-CoA => (3S)-Citramalyl-CoA. 3-Methylfumaryl-CoA + H2O <=> (3S)-Citramalyl-CoA (R09282, EC 4.2.1.153). Catalysed by 3-methylfumaryl-CoA hydratase: BM590_B0161.
  Acetoacetyl-CoA => Acetyl-CoA. 2 Acetyl-CoA <=> CoA + Acetoacetyl-CoA (R00238, EC 2.3.1.9). Catalysed by acetyl-CoA C-acetyltransferase: BM590_A1765, BM590_B0424, BM590_B0760.
  10-Formyltetrahydrofolate => 5,10-Methenyltetrahydrofolate. 5,10-Methenyltetrahydrofolate + H2O <=> 10-Formyltetrahydrofolate + H+ (R01655, EC 3.5.4.9). Catalysed by methylenetetrahydrofolate dehydrogenase (NADP+) / methenyltetrahydrofolate cyclohydrolase: BM590_B0744.
  5,10-Methenyltetrahydrofolate => 5,10-Methylenetetrahydrofolate. 5,10-Methylenetetrahydrofolate + NADP+ <=> 5,10-Methenyltetrahydrofolate + NADPH (R01220, EC 1.5.1.5). Catalysed by methylenetetrahydrofolate dehydrogenase (NADP+) / methenyltetrahydrofolate cyclohydrolase: BM590_B0744.
  5,10-Methylenetetrahydrofolate => 5-Methyltetrahydrofolate. 5-Methyltetrahydrofolate + NAD+ <=> 5,10-Methylenetetrahydrofolate + NADH + H+ (R07168, EC 1.5.1.54). Catalysed by methylenetetrahydrofolate reductase (NADH): BM590_A1452.
  Acetyl phosphate <=> Acetate. ATP + Acetate <=> ADP + Acetyl phosphate (R00315, EC 2.7.2.1). Catalysed by acetate kinase: ackA (BM590_B0356).
  Acetate => Acetyl-CoA. ATP + Acetate + CoA <=> AMP + Diphosphate + Acetyl-CoA (R00235, EC 6.2.1.1). Catalysed by acetyl-CoA synthetase: BM590_A1804, BM590_B0426.
